Nitrogen metabolism in Gemella morbillorum
Subsystem of 29391.22 (emmamglass/ProbioticsAndWomensHealth), a genome-scale metabolic model of Gemella morbillorum. It holds 5 reactions and 7 genes.
The model file names no subsystems; reactions are grouped by the subsystem or pathway that their identifiers have in BiGG, VMH, KEGG or MetaCyc, so a group may be only a fragment of its pathway.
The model names genes by KEGG entries, such as cmp:Cha6605_1927. These are probably homologs, not this organism's own genes.

- Carbamate + ATP <=> ADP + Carbamoylphosphate in the cytosol. ATP:carbamate phosphotransferase (EC 2.7.2.2), encoded by cmp:Cha6605_1927 or gmo:NCTC11323_01179 or gmo:NCTC11323_01180 or haxi:HAALTHF_04080n.
- Ethylnitronate + O2 + H+ + FMNH2 <=> H2O + FMN + Acetaldehyde + Nitrite in the cytosol. ethylnitronate:oxygen 2-oxidoreductase (nitrite-forming) (EC 1.13.12.16), encoded by abut:Ami103574_14870.
- Nitrite + 3 NADH + 4 H+ => NH4OH + H2O + 3 NAD in the cytosol. ammonium-hydroxide:NADP+ oxidoreductase (EC 1.7.1.4), encoded by hpk:Hprae_0884.
- 2 H2O + NH3 + 6 Oxidizedferredoxin <=> 7 H+ + Nitrite + 6 Reducedferredoxin in the cytosol. Ammonia:ferredoxin oxidoreductase (EC 1.7.7.1), no gene assigned.
- N2 + 8 Reducedferredoxin + 16 H2O + 16 ATP <=> 8 Oxidizedferredoxin + H2 + 16 ADP + 16 Phosphate + 2 NH3 + 6 H+ in the cytosol. reduced ferredoxin:dinitrogen oxidoreductase (ATP-hydrolysing) (EC 1.18.6.1), encoded by mmx:MmarC6_0803.